Methane metabolism in Escherichia coli KTE89
Subsystem of AGORA2 Escherichia coli KTE89, a genome-scale metabolic model of Escherichia coli KTE89, version 2.01. It holds 5 reactions and 6 genes.

1. 6-phospho-3-hexuloisomerase, EC 5.3.1.27
   D-arabino-6-Phospho-hex-3-ulose ⇌ D-Fructose 6-phosphate  (cytosol)
   Genes: WP_000339041.1 or (A1W9_RS05500 or WP_001149592.1)

2. alpha,beta-Dihydroxyethyl-TPP:formaldehyde glycolaldehydetransferase
   alpha,beta-Dihydroxyethyl-ThDP + formaldehyde ⇌ glycerone + H+ + Thiamine diphosphate  (cytosol)
   Genes: WP_000006816.1

3. D-Xylulose-5-phosphate:formaldehyde glycolaldehydetransferase
   formaldehyde + D-xylulose 5-phosphate(2-) ⇌ glycerone + Glyceraldehyde 3-phosphate  (cytosol)
   Genes: WP_000006816.1

4. formaldehyde dehydrogenase, EC 1.1.1, 1.1.1.284
   hydroxymethylglutathione + NAD+ ⇌ S-formylglutathionate(1-) + H+ + NADH  (cytosol)
   Genes: WP_000842109.1 or A1W9_RS22240

5. S-(hydroxymethyl)glutathione:NADP+ oxidoreductase, EC 1.1.1.284
   S-(hydroxymethyl)glutathione(1-) + NADP+ ⇌ S-formylglutathionate(1-) + H+ + NADPH  (cytosol)
   Genes: WP_000842109.1 or A1W9_RS22240

Genes: WP_000339041.1, A1W9_RS05500, WP_001149592.1, WP_000006816.1, WP_000842109.1, A1W9_RS22240